# Metabolic pathways - Mycobacterium sp. KMS (part 2 of 9)
KEGG pathway mkm01100
Organism: Mycobacterium sp. KMS (Prokaryotes > Bacteria > Actinomycetota > Mycobacterium)
The steps and any description are KEGG's general ones. This genome's genes are matched to them by orthology.

[Histidine biosynthesis, PRPP => histidine (module M00026, complete in this genome)]
5. N-(5'-Phospho-D-1'-ribulosylformimino)-5-amino-1-(5''-phospho-D-ribosyl)-4-imidazolecarboxamide <=> D-erythro-1-(Imidazol-4-yl)glycerol 3-phosphate. N-(5'-Phospho-D-1'-ribulosylformimino)-5-amino-1-(5''-phospho-D-ribosyl)-4-imidazolecarboxamide + L-Glutamine <=> D-erythro-1-(Imidazol-4-yl)glycerol 3-phosphate + 1-(5'-Phosphoribosyl)-5-amino-4-imidazolecarboxamide + L-Glutamate (R04558, EC 4.3.2.10). Catalysed by imidazole glycerol-phosphate synthase subunit HisF: Mkms_3116; imidazole glycerol-phosphate synthase subunit HisH: Mkms_3119.
6. D-erythro-1-(Imidazol-4-yl)glycerol 3-phosphate <=> 3-(Imidazol-4-yl)-2-oxopropyl phosphate. D-erythro-1-(Imidazol-4-yl)glycerol 3-phosphate <=> 3-(Imidazol-4-yl)-2-oxopropyl phosphate + H2O (R03457, EC 4.2.1.19). Catalysed by imidazoleglycerol-phosphate dehydratase: Mkms_3120.
7. 3-(Imidazol-4-yl)-2-oxopropyl phosphate <=> L-Histidinol phosphate. L-Histidinol phosphate + 2-Oxoglutarate <=> 3-(Imidazol-4-yl)-2-oxopropyl phosphate + L-Glutamate (R03243, EC 2.6.1.9). Catalysed by histidinol-phosphate aminotransferase: Mkms_2979, Mkms_3121, Mkms_3407, Mkms_5070.
8. L-Histidinol phosphate <=> L-Histidinol. L-Histidinol phosphate + H2O <=> L-Histidinol + Orthophosphate (R03013, EC 3.1.3.15). Catalysed by histidinol-phosphatase: Mkms_1629.
9. L-Histidinol <=> L-Histidinal. L-Histidinol + NAD+ <=> L-Histidinal + NADH + H+ (R03012, EC 1.1.1.23). Catalysed by histidinol dehydrogenase: Mkms_3122.
10. L-Histidinal <=> L-Histidine. L-Histidinal + H2O + NAD+ <=> L-Histidine + NADH + H+ (R01163, EC 1.1.1.23). Catalysed by histidinol dehydrogenase: Mkms_3122.

[Lysine biosynthesis, succinyl-DAP pathway, aspartate => lysine (module M00016, complete in this genome)]
1. L-Aspartate <=> 4-Phospho-L-aspartate. ATP + L-Aspartate <=> ADP + 4-Phospho-L-aspartate (R00480, EC 2.7.2.4). Catalysed by aspartate kinase: Mkms_4978.
2. 4-Phospho-L-aspartate <=> L-Aspartate 4-semialdehyde. L-Aspartate 4-semialdehyde + Orthophosphate + NADP+ <=> 4-Phospho-L-aspartate + NADPH + H+ (R02291, EC 1.2.1.11). Catalysed by aspartate-semialdehyde dehydrogenase: Mkms_4977.
3. L-Aspartate 4-semialdehyde <=> (2S,4S)-4-Hydroxy-2,3,4,5-tetrahydrodipicolinate. L-Aspartate 4-semialdehyde + Pyruvate <=> (2S,4S)-4-Hydroxy-2,3,4,5-tetrahydrodipicolinate + H2O (R10147, EC 4.3.3.7). Catalysed by 4-hydroxy-tetrahydrodipicolinate synthase: Mkms_1724, Mkms_1740, Mkms_2162, Mkms_2658.
4. (2S,4S)-4-Hydroxy-2,3,4,5-tetrahydrodipicolinate <=> 2,3,4,5-Tetrahydrodipicolinate. 2,3,4,5-Tetrahydrodipicolinate + NAD+ + H2O <=> (2S,4S)-4-Hydroxy-2,3,4,5-tetrahydrodipicolinate + NADH + H+ (R04198, EC 1.17.1.8). Catalysed by 4-hydroxy-tetrahydrodipicolinate reductase: Mkms_2153, Mkms_3641. Alternatively: 2,3,4,5-Tetrahydrodipicolinate + NADP+ + H2O <=> (2S,4S)-4-Hydroxy-2,3,4,5-tetrahydrodipicolinate + NADPH + H+ (R04199, EC 1.17.1.8). Catalysed by 4-hydroxy-tetrahydrodipicolinate reductase: Mkms_2153, Mkms_3641.
5. 2,3,4,5-Tetrahydrodipicolinate <=> N-Succinyl-2-L-amino-6-oxoheptanedioate. Succinyl-CoA + 2,3,4,5-Tetrahydrodipicolinate + H2O <=> CoA + N-Succinyl-2-L-amino-6-oxoheptanedioate (R04365, EC 2.3.1.117). Catalysed by 2,3,4,5-tetrahydropyridine-2,6-dicarboxylate N-succinyltransferase: Mkms_4087.
6. N-Succinyl-2-L-amino-6-oxoheptanedioate <=> N-Succinyl-LL-2,6-diaminoheptanedioate. N-Succinyl-LL-2,6-diaminoheptanedioate + 2-Oxoglutarate <=> N-Succinyl-2-L-amino-6-oxoheptanedioate + L-Glutamate (R04475, EC 2.6.1.17). Catalysed by acetylornithine/N-succinyldiaminopimelate aminotransferase: Mkms_3013; N-succinyldiaminopimelate aminotransferase: Mkms_4584.
7. N-Succinyl-LL-2,6-diaminoheptanedioate <=> LL-2,6-Diaminoheptanedioate. N-Succinyl-LL-2,6-diaminoheptanedioate + H2O <=> Succinate + LL-2,6-Diaminoheptanedioate (R02734, EC 3.5.1.18). Catalysed by succinyl-diaminopimelate desuccinylase: Mkms_4086.
8. LL-2,6-Diaminoheptanedioate <=> meso-2,6-Diaminoheptanedioate (R02735, EC 5.1.1.7). Catalysed by diaminopimelate epimerase: Mkms_2209.
9. meso-2,6-Diaminoheptanedioate <=> L-Lysine. meso-2,6-Diaminoheptanedioate <=> L-Lysine + CO2 (R00451, EC 4.1.1.20). Catalysed by diaminopimelate decarboxylase: Mkms_3971.

[Cobalamin biosynthesis, cobyrinate a,c-diamide => cobalamin (module M00122, complete in this genome)]
1. Cob(II)yrinate a,c diamide <=> Adenosyl cobyrinate a,c diamide. 2 ATP + 2 Cob(II)yrinate a,c diamide + [Reduced NADPH---hemoprotein reductase] <=> 2 Triphosphate + 2 Adenosyl cobyrinate a,c diamide + [Oxidized NADPH---hemoprotein reductase] (R12184, EC 2.5.1.17). Catalysed by cob(I)alamin adenosyltransferase: Mkms_3947; cob(I)alamin adenosyltransferase: Mkms_2118.
2. Adenosyl cobyrinate a,c diamide <=> Adenosyl cobyrinate hexaamide. Adenosyl cobyrinate a,c diamide + 4 L-Glutamine + 4 ATP + 4 H2O <=> Adenosyl cobyrinate hexaamide + 4 L-Glutamate + 4 Orthophosphate + 4 ADP (R05225, EC 6.3.5.10). Catalysed by adenosylcobyric acid synthase: Mkms_2097.
3. Adenosyl cobyrinate hexaamide <=> Adenosyl cobinamide. ATP + Adenosyl cobyrinate hexaamide + (R)-1-Aminopropan-2-ol <=> ADP + Orthophosphate + Adenosyl cobinamide (R07302, EC 6.3.1.10). Catalysed by adenosylcobinamide-phosphate synthase: Mkms_3411.
4. Adenosyl cobinamide <=> Adenosyl cobinamide phosphate. Adenosyl cobinamide + ATP <=> Adenosyl cobinamide phosphate + ADP (R05221, EC 2.7.1.156). Catalysed by adenosylcobinamide kinase / adenosylcobinamide-phosphate guanylyltransferase: Mkms_3366. Alternatively: Adenosyl cobinamide + GTP <=> Adenosyl cobinamide phosphate + GDP (R06558, EC 2.7.1.156). Catalysed by adenosylcobinamide kinase / adenosylcobinamide-phosphate guanylyltransferase: Mkms_3366.
Alternative to steps 3-4: Adenosyl cobyrinate hexaamide <=> Adenosyl cobinamide phosphate. Adenosyl cobyrinate hexaamide + D-1-Aminopropan-2-ol O-phosphate + ATP <=> Adenosyl cobinamide phosphate + ADP + Orthophosphate (R06529, EC 6.3.1.10). Catalysed by adenosylcobinamide-phosphate synthase: Mkms_3411.
5. Adenosyl cobinamide phosphate <=> Adenosine-GDP-cobinamide. Adenosyl cobinamide phosphate + GTP <=> Adenosine-GDP-cobinamide + Diphosphate (R05222, EC 2.7.7.62). Catalysed by adenosylcobinamide kinase / adenosylcobinamide-phosphate guanylyltransferase: Mkms_3366.
6. New starting compound: Dimethylbenzimidazole <=> N1-(5-Phospho-alpha-D-ribosyl)-5,6-dimethylbenzimidazole. Nicotinate D-ribonucleotide + Dimethylbenzimidazole <=> Nicotinate + N1-(5-Phospho-alpha-D-ribosyl)-5,6-dimethylbenzimidazole + H+ (R04148, EC 2.4.2.21). Catalysed by nicotinate-nucleotide--dimethylbenzimidazole phosphoribosyltransferase: Mkms_3367.
7. N1-(5-Phospho-alpha-D-ribosyl)-5,6-dimethylbenzimidazole <=> alpha-Ribazole. N1-(5-Phospho-alpha-D-ribosyl)-5,6-dimethylbenzimidazole + H2O <=> alpha-Ribazole + Orthophosphate (R04594, EC 3.1.3.73). Catalysed by ribonuclease H / adenosylcobalamin/alpha-ribazole phosphatase: Mkms_3404.
8. Adenosine-GDP-cobinamide + alpha-Ribazole <=> Cobamide coenzyme. Cobamide coenzyme + GMP <=> Adenosine-GDP-cobinamide + alpha-Ribazole (R05223, EC 2.7.8.26). Catalysed by adenosylcobinamide-GDP ribazoletransferase: Mkms_3368.

[Gluconeogenesis, oxaloacetate => fructose-6P (module M00003, complete in this genome)]
1. Oxaloacetate <=> Phosphoenolpyruvate. GTP + Oxaloacetate <=> GDP + Phosphoenolpyruvate + CO2 (R00431, EC 4.1.1.32). Catalysed by phosphoenolpyruvate carboxykinase (GTP): Mkms_0185. Alternatively: ITP + Oxaloacetate <=> IDP + Phosphoenolpyruvate + CO2 (R00726, EC 4.1.1.32). Catalysed by phosphoenolpyruvate carboxykinase (GTP): Mkms_0185.
2. Phosphoenolpyruvate <=> 2-Phospho-D-glycerate. Reaction R00658 (Mkms_4326), as in step 9 of module M00001.
3. 2-Phospho-D-glycerate <=> 3-Phospho-D-glycerate. Reaction R01518 (Mkms_0672), as in step 8 of module M00001.
4. 3-Phospho-D-glycerate <=> 3-Phospho-D-glyceroyl phosphate. Reaction R01512 (Mkms_2451), as in step 7 of module M00001.
5. 3-Phospho-D-glyceroyl phosphate <=> D-Glyceraldehyde 3-phosphate. Reaction R01061 (Mkms_2450), as in step 6 of module M00001.
6. D-Glyceraldehyde 3-phosphate <=> Glycerone phosphate. Reaction R01015 (Mkms_2452), as in step 5 of module M00001.
7. Glycerone phosphate + D-Glyceraldehyde 3-phosphate <=> D-Fructose 1,6-bisphosphate. Reaction R01068 (Mkms_2748, Mkms_0514), as in step 4 of module M00001.
8. D-Fructose 1,6-bisphosphate <=> D-Fructose 6-phosphate. D-Fructose 1,6-bisphosphate + H2O <=> D-Fructose 6-phosphate + Orthophosphate (R00762, EC 3.1.3.11). Catalysed by fructose-1,6-bisphosphatase II: Mkms_4196; fructose-bisphosphatase: Mkms_1406.

[C5 isoprenoid biosynthesis, non-mevalonate pathway (module M00096, complete in this genome)]
1. D-Glyceraldehyde 3-phosphate + Pyruvate <=> 1-Deoxy-D-xylulose 5-phosphate. Pyruvate + D-Glyceraldehyde 3-phosphate <=> 1-Deoxy-D-xylulose 5-phosphate + CO2 (R05636, EC 2.2.1.7). Catalysed by 1-deoxy-D-xylulose-5-phosphate synthase: Mkms_2254.
2. 1-Deoxy-D-xylulose 5-phosphate <=> 2-C-Methyl-D-erythritol 4-phosphate. 2-C-Methyl-D-erythritol 4-phosphate + NADP+ <=> 1-Deoxy-D-xylulose 5-phosphate + NADPH + H+ (R05688, EC 1.1.1.267). Catalysed by 1-deoxy-D-xylulose-5-phosphate reductoisomerase: Mkms_2088.
3. 2-C-Methyl-D-erythritol 4-phosphate <=> 4-(Cytidine 5'-diphospho)-2-C-methyl-D-erythritol. 2-C-Methyl-D-erythritol 4-phosphate + CTP <=> 4-(Cytidine 5'-diphospho)-2-C-methyl-D-erythritol + Diphosphate (R05633, EC 2.7.7.60). Catalysed by 2-C-methyl-D-erythritol 4-phosphate cytidylyltransferase: Mkms_4825.
4. 4-(Cytidine 5'-diphospho)-2-C-methyl-D-erythritol <=> 2-Phospho-4-(cytidine 5'-diphospho)-2-C-methyl-D-erythritol. 4-(Cytidine 5'-diphospho)-2-C-methyl-D-erythritol + ATP <=> 2-Phospho-4-(cytidine 5'-diphospho)-2-C-methyl-D-erythritol + ADP (R05634, EC 2.7.1.148). Catalysed by 4-diphosphocytidyl-2-C-methyl-D-erythritol kinase: Mkms_4348.
5. 2-Phospho-4-(cytidine 5'-diphospho)-2-C-methyl-D-erythritol <=> 2-C-Methyl-D-erythritol 2,4-cyclodiphosphate. 2-Phospho-4-(cytidine 5'-diphospho)-2-C-methyl-D-erythritol <=> 2-C-Methyl-D-erythritol 2,4-cyclodiphosphate + CMP (R05637, EC 4.6.1.12). Catalysed by 2-C-methyl-D-erythritol 2,4-cyclodiphosphate synthase: Mkms_4824.
6. 2-C-Methyl-D-erythritol 2,4-cyclodiphosphate <=> 1-Hydroxy-2-methyl-2-butenyl 4-diphosphate. 2-C-Methyl-D-erythritol 2,4-cyclodiphosphate + 2 Reduced ferredoxin <=> 1-Hydroxy-2-methyl-2-butenyl 4-diphosphate + H2O + 2 Oxidized ferredoxin (R08689, EC 1.17.7.1). Catalysed by (E)-4-hydroxy-3-methylbut-2-enyl-diphosphate synthase: Mkms_2090. Alternatively: 1-Hydroxy-2-methyl-2-butenyl 4-diphosphate + H2O + Oxidized flavodoxin <=> 2-C-Methyl-D-erythritol 2,4-cyclodiphosphate + Reduced flavodoxin (R10859, EC 1.17.7.3). Catalysed by (E)-4-hydroxy-3-methylbut-2-enyl-diphosphate synthase: Mkms_2090.
7. 1-Hydroxy-2-methyl-2-butenyl 4-diphosphate <=> Isopentenyl diphosphate. 1-Hydroxy-2-methyl-2-butenyl 4-diphosphate + 2 Reduced ferredoxin + 2 H+ <=> Isopentenyl diphosphate + 2 Oxidized ferredoxin + H2O (R05884, EC 1.17.7.4). Catalysed by 4-hydroxy-3-methylbut-2-en-1-yl diphosphate reductase: Mkms_4181.
8. Isopentenyl diphosphate <=> Dimethylallyl diphosphate (R01123, EC 5.3.3.2). Catalysed by isopentenyl-diphosphate Delta-isomerase: Mkms_2000.

[Heme biosynthesis, bacteria, glutamyl-tRNA => coproporphyrin III => heme (module M00926, complete in this genome)]
1. L-Glutamyl-tRNA(Glu) <=> (S)-4-Amino-5-oxopentanoate. L-Glutamyl-tRNA(Glu) + NADPH + H+ <=> (S)-4-Amino-5-oxopentanoate + tRNA(Glu) + NADP+ (R04109, EC 1.2.1.70). Catalysed by glutamyl-tRNA reductase: Mkms_0689.
2. (S)-4-Amino-5-oxopentanoate <=> 5-Aminolevulinate. 5-Aminolevulinate <=> (S)-4-Amino-5-oxopentanoate (R02272, EC 5.4.3.8). Catalysed by glutamate-1-semialdehyde 2,1-aminomutase: Mkms_0703.
3. 5-Aminolevulinate <=> Porphobilinogen. 2 5-Aminolevulinate <=> Porphobilinogen + 2 H2O (R00036, EC 4.2.1.24). Catalysed by porphobilinogen synthase: Mkms_0692.
4. Porphobilinogen <=> Hydroxymethylbilane. 4 Porphobilinogen + H2O <=> Hydroxymethylbilane + 4 Ammonia (R00084, EC 2.5.1.61). Catalysed by hydroxymethylbilane synthase: Mkms_0690.
5. Hydroxymethylbilane <=> Uroporphyrinogen III. Hydroxymethylbilane <=> Uroporphyrinogen III + H2O (R03165, EC 4.2.1.75). Catalysed by uroporphyrinogen-III synthase: Mkms_0273; uroporphyrinogen III methyltransferase / synthase: Mkms_0691.
6. Uroporphyrinogen III <=> Coproporphyrinogen III. Uroporphyrinogen III <=> Coproporphyrinogen III + 4 CO2 (R03197, EC 4.1.1.37). Catalysed by uroporphyrinogen decarboxylase: Mkms_2258.
7. Coproporphyrinogen III <=> Coproporphyrin III. Coproporphyrinogen III + 3 Oxygen <=> Coproporphyrin III + 3 Hydrogen peroxide (R04178, EC 1.3.3.15). Catalysed by protoporphyrinogen/coproporphyrinogen III oxidase: Mkms_2259.
8. Coproporphyrin III <=> Fe-coproporphyrin III. Fe-coproporphyrin III + 2 H+ <=> Coproporphyrin III + Fe2+ (R11329, EC 4.99.1.9). Catalysed by protoporphyrin/coproporphyrin ferrochelatase: Mkms_2503.
9. Fe-coproporphyrin III <=> Heme. Fe-coproporphyrin III + 2 Hydrogen peroxide <=> Heme + 2 CO2 + 4 H2O (R11522, EC 1.3.98.5). Catalysed by hydrogen peroxide-dependent heme synthase: Mkms_2260.

[Deoxyribonucleotide biosynthesis, ADP/GDP/CDP/UDP => dATP/dGTP/dCTP/dUTP (module M00053, complete in this genome)]
1. ADP <=> dADP. dADP + Thioredoxin disulfide + H2O <=> Thioredoxin + ADP (R02017, EC 1.17.4.1). Catalysed by ribonucleoside-diphosphate reductase alpha chain: Mkms_1102, Mkms_1864; ribonucleoside-diphosphate reductase beta chain: Mkms_1875, Mkms_4280.
2. dADP <=> dATP. ATP + dADP <=> ADP + dATP (R01137, EC 2.7.4.6). Catalysed by nucleoside-diphosphate kinase: Mkms_3625.
3. New starting compound: GDP <=> dGDP. dGDP + Thioredoxin disulfide + H2O <=> GDP + Thioredoxin (R02019, EC 1.17.4.1). Catalysed by ribonucleoside-diphosphate reductase alpha chain: Mkms_1102, Mkms_1864; ribonucleoside-diphosphate reductase beta chain: Mkms_1875, Mkms_4280.
4. dGDP <=> dGTP. ATP + dGDP <=> ADP + dGTP (R01857, EC 2.7.4.6). Catalysed by nucleoside-diphosphate kinase: Mkms_3625.
5. New starting compound: CDP <=> dCDP. dCDP + Thioredoxin disulfide + H2O <=> Thioredoxin + CDP (R02024, EC 1.17.4.1). Catalysed by ribonucleoside-diphosphate reductase alpha chain: Mkms_1102, Mkms_1864; ribonucleoside-diphosphate reductase beta chain: Mkms_1875, Mkms_4280.
6. dCDP <=> dCTP. ATP + dCDP <=> ADP + dCTP (R02326, EC 2.7.4.6). Catalysed by nucleoside-diphosphate kinase: Mkms_3625.
7. New starting compound: UDP <=> dUDP. dUDP + Thioredoxin disulfide + H2O <=> Thioredoxin + UDP (R02018, EC 1.17.4.1). Catalysed by ribonucleoside-diphosphate reductase alpha chain: Mkms_1102, Mkms_1864; ribonucleoside-diphosphate reductase beta chain: Mkms_1875, Mkms_4280.
8. dUDP <=> dUTP. ATP + dUDP <=> ADP + dUTP (R02331, EC 2.7.4.6). Catalysed by nucleoside-diphosphate kinase: Mkms_3625.

[Siroheme biosynthesis, glutamyl-tRNA => siroheme (module M00846, complete in this genome)]
1. L-Glutamyl-tRNA(Glu) <=> (S)-4-Amino-5-oxopentanoate. Reaction R04109 (Mkms_0689), as in step 1 of module M00926.
2. (S)-4-Amino-5-oxopentanoate <=> 5-Aminolevulinate. Reaction R02272 (Mkms_0703), as in step 2 of module M00926.
3. 5-Aminolevulinate <=> Porphobilinogen. Reaction R00036 (Mkms_0692), as in step 3 of module M00926.
4. Porphobilinogen <=> Hydroxymethylbilane. Reaction R00084 (Mkms_0690), as in step 4 of module M00926.
5. Hydroxymethylbilane <=> Uroporphyrinogen III. Reaction R03165 (Mkms_0273, Mkms_0691), as in step 5 of module M00926.
6. Uroporphyrinogen III <=> Precorrin 2. 2 S-Adenosyl-L-methionine + Uroporphyrinogen III <=> 2 S-Adenosyl-L-homocysteine + Precorrin 2 (R03194, EC 2.1.1.107). Catalysed by uroporphyrin-III C-methyltransferase / precorrin-2 dehydrogenase / sirohydrochlorin ferrochelatase: Mkms_2120; uroporphyrinogen III methyltransferase / synthase: Mkms_0691.
7. Precorrin 2 <=> Sirohydrochlorin. Precorrin 2 + NAD+ <=> Sirohydrochlorin + NADH + H+ (R03947, EC 1.3.1.76). Catalysed by uroporphyrin-III C-methyltransferase / precorrin-2 dehydrogenase / sirohydrochlorin ferrochelatase: Mkms_2120.
8. Sirohydrochlorin <=> Siroheme. Siroheme + 2 H+ <=> Fe2+ + Sirohydrochlorin (R02864, EC 4.99.1.4). Catalysed by uroporphyrin-III C-methyltransferase / precorrin-2 dehydrogenase / sirohydrochlorin ferrochelatase: Mkms_2120.

[Shikimate pathway, phosphoenolpyruvate + erythrose-4P => chorismate (module M00022, complete in this genome)]
1. Phosphoenolpyruvate + D-Erythrose 4-phosphate <=> 2-Dehydro-3-deoxy-D-arabino-heptonate 7-phosphate. Phosphoenolpyruvate + D-Erythrose 4-phosphate + H2O <=> 2-Dehydro-3-deoxy-D-arabino-heptonate 7-phosphate + Orthophosphate (R01826, EC 2.5.1.54). Catalysed by 3-deoxy-7-phosphoheptulonate synthase: Mkms_1178, Mkms_3335.
2. 2-Dehydro-3-deoxy-D-arabino-heptonate 7-phosphate <=> 3-Dehydroquinate. 2-Dehydro-3-deoxy-D-arabino-heptonate 7-phosphate <=> 3-Dehydroquinate + Orthophosphate (R03083, EC 4.2.3.4). Catalysed by 3-dehydroquinate synthase: Mkms_2401.
3. 3-Dehydroquinate <=> 3-Dehydroshikimate. 3-Dehydroquinate <=> 3-Dehydroshikimate + H2O (R03084, EC 4.2.1.10). Catalysed by 3-dehydroquinate dehydratase II: Mkms_2402.
4. 3-Dehydroshikimate <=> Shikimate. Shikimate + NADP+ <=> 3-Dehydroshikimate + NADPH + H+ (R02413, EC 1.1.1.25). Catalysed by shikimate dehydrogenase: Mkms_4369.
5. Shikimate <=> Shikimate 3-phosphate. ATP + Shikimate <=> ADP + Shikimate 3-phosphate (R02412, EC 2.7.1.71). Catalysed by shikimate kinase: Mkms_2400.
6. Shikimate 3-phosphate <=> 5-O-(1-Carboxyvinyl)-3-phosphoshikimate. Phosphoenolpyruvate + Shikimate 3-phosphate <=> Orthophosphate + 5-O-(1-Carboxyvinyl)-3-phosphoshikimate (R03460, EC 2.5.1.19). Catalysed by 3-phosphoshikimate 1-carboxyvinyltransferase: Mkms_1380.
7. 5-O-(1-Carboxyvinyl)-3-phosphoshikimate <=> Chorismate. 5-O-(1-Carboxyvinyl)-3-phosphoshikimate <=> Chorismate + Orthophosphate (R01714, EC 4.2.3.5). Catalysed by chorismate synthase: Mkms_2399.

[Citrate cycle, first carbon oxidation, oxaloacetate => 2-oxoglutarate (module M00010, complete in this genome)]
1. Oxaloacetate + Acetyl-CoA <=> Citrate. Citrate + CoA <=> Acetyl-CoA + H2O + Oxaloacetate (R00351, EC 2.3.3.1). Catalysed by citrate synthase: Mkms_4543, Mkms_4546.
2. Citrate <=> Isocitrate. Citrate <=> cis-Aconitate + H2O (R01325, EC 4.2.1.3). Catalysed by aconitate hydratase A / 2-methylisocitrate dehydratase: Mkms_2494. Then: Isocitrate <=> cis-Aconitate + H2O (R01900, EC 4.2.1.3). Catalysed by aconitate hydratase A / 2-methylisocitrate dehydratase: Mkms_2494. Alternatively: Citrate <=> Isocitrate (R01324, EC 4.2.1.3). Catalysed by aconitate hydratase A / 2-methylisocitrate dehydratase: Mkms_2494.
3. Isocitrate <=> 2-Oxoglutarate. Isocitrate + NADP+ <=> Oxalosuccinate + NADPH + H+ (R01899, EC 1.1.1.42). Catalysed by isocitrate dehydrogenase: Mkms_1226. Then: Oxalosuccinate <=> 2-Oxoglutarate + CO2 (R00268, EC 1.1.1.42). Catalysed by isocitrate dehydrogenase: Mkms_1226. Alternatively: Isocitrate + NADP+ <=> 2-Oxoglutarate + CO2 + NADPH + H+ (R00267, EC 1.1.1.42). Catalysed by isocitrate dehydrogenase: Mkms_1226.

[Trans-cinnamate degradation, trans-cinnamate => acetyl-CoA (module M00545, complete in this genome)]
1. trans-Cinnamate <=> cis-3-(3-Carboxyethenyl)-3,5-cyclohexadiene-1,2-diol. trans-Cinnamate + Oxygen + NADH + H+ <=> cis-3-(3-Carboxyethenyl)-3,5-cyclohexadiene-1,2-diol + NAD+ (R06783, EC 1.14.12.19). Catalysed by 3-phenylpropionate/trans-cinnamate dioxygenase ferredoxin reductase component: Mkms_0922, Mkms_3281.
2. cis-3-(3-Carboxyethenyl)-3,5-cyclohexadiene-1,2-diol <=> trans-2,3-Dihydroxycinnamate. Reaction R06785. No gene is listed for this step.
3. From the substrate of step 1: trans-Cinnamate <=> trans-3-Hydroxycinnamate. Reaction R06781. No gene is listed for this step.
4. trans-3-Hydroxycinnamate <=> trans-2,3-Dihydroxycinnamate. trans-3-Hydroxycinnamate + Oxygen + NADH + H+ <=> trans-2,3-Dihydroxycinnamate + H2O + NAD+ (R06787, EC 1.14.13.127). Catalysed by 3-(3-hydroxy-phenyl)propionate hydroxylase: Mkms_3859.
5. trans-2,3-Dihydroxycinnamate <=> 2-Hydroxy-6-ketononatrienedioate. trans-2,3-Dihydroxycinnamate + Oxygen <=> 2-Hydroxy-6-ketononatrienedioate (R06788, EC 1.13.11.16). Catalysed by 2,3-dihydroxyphenylpropionate 1,2-dioxygenase: Mkms_3858.
6. 2-Hydroxy-6-ketononatrienedioate <=> 2-Hydroxy-2,4-pentadienoate. 2-Hydroxy-6-ketononatrienedioate + H2O <=> 2-Hydroxy-2,4-pentadienoate + Fumarate (R06789, EC 3.7.1.14). Catalysed by 2-hydroxy-6-oxonona-2,4-dienedioate hydrolase: Mkms_1708, Mkms_3761, Mkms_3860, Mkms_5609, Mkms_5837.
7. 2-Hydroxy-2,4-pentadienoate <=> 4-Hydroxy-2-oxopentanoate. 2-Hydroxy-2,4-pentadienoate + H2O <=> 4-Hydroxy-2-oxopentanoate (R02601, EC 4.2.1.80). Catalysed by 2-keto-4-pentenoate hydratase: Mkms_4749, Mkms_5833.
8. 4-Hydroxy-2-oxopentanoate <=> Acetaldehyde. Acetaldehyde + Pyruvate <=> 4-Hydroxy-2-oxopentanoate (R00750, EC 4.1.3.39). Catalysed by 4-hydroxy 2-oxovalerate aldolase: Mkms_4747, Mkms_5835.
9. Acetaldehyde <=> Acetyl-CoA. Acetaldehyde + CoA + NAD+ <=> Acetyl-CoA + NADH + H+ (R00228, EC 1.2.1.10). Catalysed by acetaldehyde dehydrogenase / alcohol dehydrogenase: Mkms_0206; acetaldehyde dehydrogenase: Mkms_4748, Mkms_5834.

[Pyrimidine deoxyribonucleotide biosynthesis, UDP => dTTP (module M00938, complete in this genome)]
1. UDP <=> dUDP. Reaction R02018 (Mkms_1102, Mkms_1864, Mkms_1875, Mkms_4280), as in step 7 of module M00053.
2. dUDP <=> dUTP. Reaction R02331 (Mkms_3625), as in step 8 of module M00053.
3. dUTP <=> dUMP. dUTP + H2O <=> dUMP + Diphosphate (R02100, EC 3.6.1.23). Catalysed by dUTP diphosphatase: Mkms_2237.
4. dUMP <=> dTMP. dUMP + 5,10-Methylenetetrahydrofolate <=> Dihydrofolate + dTMP (R02101, EC 2.1.1.45). Catalysed by thymidylate synthase: Mkms_2158. Alternatively: 5,10-Methylenetetrahydrofolate + dUMP + NADPH + H+ <=> Tetrahydrofolate + dTMP + NADP+ (R06613, EC 2.1.1.148). Catalysed by thymidylate synthase (FAD): Mkms_2161.
5. dTMP <=> dTDP. ATP + dTMP <=> ADP + dTDP (R02094, EC 2.7.4.9). Catalysed by dTMP kinase: Mkms_1364.
6. dTDP <=> dTTP. ATP + dTDP <=> ADP + dTTP (R02093, EC 2.7.4.6). Catalysed by nucleoside-diphosphate kinase: Mkms_3625.

[UDP-MurNAc biosynthesis, Fru-6P => UDP-MurNAc (module M00995, complete in this genome)]
1. D-Fructose 6-phosphate <=> D-Glucosamine 6-phosphate. L-Glutamine + D-Fructose 6-phosphate <=> L-Glutamate + D-Glucosamine 6-phosphate (R00768, EC 2.6.1.16). Catalysed by glutamine---fructose-6-phosphate transaminase (isomerizing): Mkms_1156, Mkms_3414.
2. D-Glucosamine 6-phosphate <=> alpha-D-Glucosamine 1-phosphate. alpha-D-Glucosamine 1-phosphate <=> D-Glucosamine 6-phosphate (R02060, EC 5.4.2.10). Catalysed by phosphoglucosamine mutase: Mkms_1151.
3. alpha-D-Glucosamine 1-phosphate <=> N-Acetyl-alpha-D-glucosamine 1-phosphate. Acetyl-CoA + alpha-D-Glucosamine 1-phosphate <=> CoA + N-Acetyl-alpha-D-glucosamine 1-phosphate (R05332, EC 2.3.1.157). Catalysed by bifunctional UDP-N-acetylglucosamine pyrophosphorylase / glucosamine-1-phosphate N-acetyltransferase: Mkms_4334.
4. N-Acetyl-alpha-D-glucosamine 1-phosphate <=> UDP-N-acetyl-alpha-D-glucosamine. UTP + N-Acetyl-alpha-D-glucosamine 1-phosphate <=> Diphosphate + UDP-N-acetyl-alpha-D-glucosamine (R00416, EC 2.7.7.23). Catalysed by bifunctional UDP-N-acetylglucosamine pyrophosphorylase / glucosamine-1-phosphate N-acetyltransferase: Mkms_4334.
5. UDP-N-acetyl-alpha-D-glucosamine <=> UDP-N-acetyl-3-(1-carboxyvinyl)-D-glucosamine. Phosphoenolpyruvate + UDP-N-acetyl-alpha-D-glucosamine <=> UDP-N-acetyl-3-(1-carboxyvinyl)-D-glucosamine + Orthophosphate (R00660, EC 2.5.1.7). Catalysed by UDP-N-acetylglucosamine 1-carboxyvinyltransferase: Mkms_3946.
6. UDP-N-acetyl-3-(1-carboxyvinyl)-D-glucosamine <=> UDP-N-acetylmuramate. UDP-N-acetylmuramate + NAD+ <=> UDP-N-acetyl-3-(1-carboxyvinyl)-D-glucosamine + NADH + H+ (R03191, EC 1.3.1.98). Catalysed by UDP-N-acetylmuramate dehydrogenase: Mkms_0666. Alternatively: UDP-N-acetylmuramate + NADP+ <=> UDP-N-acetyl-3-(1-carboxyvinyl)-D-glucosamine + NADPH + H+ (R03192, EC 1.3.1.98). Catalysed by UDP-N-acetylmuramate dehydrogenase: Mkms_0666.

[Citrate cycle, second carbon oxidation, 2-oxoglutarate => oxaloacetate (module M00011, complete in this genome)]
1. 2-Oxoglutarate + Enzyme N6-(lipoyl)lysine => [Dihydrolipoyllysine-residue succinyltransferase] S-succinyldihydrolipoyllysine. 2-Oxoglutarate + Thiamin diphosphate <=> 3-Carboxy-1-hydroxypropyl-ThPP + CO2 (R00621, EC 1.2.4.2). Catalysed by multifunctional 2-oxoglutarate metabolism enzyme: Mkms_4047. Then: 3-Carboxy-1-hydroxypropyl-ThPP + Enzyme N6-(lipoyl)lysine <=> [Dihydrolipoyllysine-residue succinyltransferase] S-succinyldihydrolipoyllysine + Thiamin diphosphate (R03316, EC 1.2.4.2). Catalysed by multifunctional 2-oxoglutarate metabolism enzyme: Mkms_4047. Alternatively: 2-Oxoglutarate + Enzyme N6-(lipoyl)lysine <=> [Dihydrolipoyllysine-residue succinyltransferase] S-succinyldihydrolipoyllysine + CO2 (R01700, EC 1.2.4.2). Catalysed by multifunctional 2-oxoglutarate metabolism enzyme: Mkms_4047.
2. [Dihydrolipoyllysine-residue succinyltransferase] S-succinyldihydrolipoyllysine => Succinyl-CoA + Enzyme N6-(dihydrolipoyl)lysine. Succinyl-CoA + Enzyme N6-(dihydrolipoyl)lysine <=> CoA + [Dihydrolipoyllysine-residue succinyltransferase] S-succinyldihydrolipoyllysine (R02570, EC 2.3.1.61). Catalysed by multifunctional 2-oxoglutarate metabolism enzyme: Mkms_4047.
3. Enzyme N6-(dihydrolipoyl)lysine <=> Enzyme N6-(lipoyl)lysine. Enzyme N6-(dihydrolipoyl)lysine + NAD+ <=> Enzyme N6-(lipoyl)lysine + NADH + H+ (R07618, EC 1.8.1.4). Catalysed by dihydrolipoyl dehydrogenase: Mkms_0644.
Alternative to steps 1-2: 2-Oxoglutarate <=> Succinyl-CoA. 2 Reduced ferredoxin + Succinyl-CoA + CO2 + 2 H+ <=> 2 Oxidized ferredoxin + 2-Oxoglutarate + CoA (R01197, EC 1.2.7.11, 1.2.7.3). Catalysed by 2-oxoglutarate/2-oxoacid ferredoxin oxidoreductase subunit alpha: Mkms_3640; 2-oxoglutarate/2-oxoacid ferredoxin oxidoreductase subunit beta: Mkms_3639.
4. Succinyl-CoA <=> Succinate. ATP + Succinate + CoA <=> ADP + Orthophosphate + Succinyl-CoA (R00405, EC 6.2.1.5). Catalysed by succinyl-CoA synthetase alpha subunit: Mkms_4412; succinyl-CoA synthetase beta subunit: Mkms_4413.
5. Succinate <=> Fumarate. Quinone + Succinate <=> Hydroquinone + Fumarate (R02164, EC 1.3.5.1). Catalysed by succinate dehydrogenase flavoprotein subunit: Mkms_1661, Mkms_5622; succinate dehydrogenase cytochrome b subunit: Mkms_1247; succinate dehydrogenase membrane anchor subunit: Mkms_1246.
6. Fumarate <=> (S)-Malate. (S)-Malate <=> Fumarate + H2O (R01082, EC 4.2.1.2). Catalysed by fumarate hydratase, class II: Mkms_4197.
7. (S)-Malate <=> Oxaloacetate. (S)-Malate + Quinone <=> Oxaloacetate + Hydroquinone (R00361, EC 1.1.5.4). Catalysed by malate dehydrogenase (quinone): Mkms_2115.

[Threonine biosynthesis, aspartate => homoserine => threonine (module M00018, complete in this genome)]
1. L-Aspartate <=> 4-Phospho-L-aspartate. Reaction R00480 (Mkms_4978), as in step 1 of module M00016.
2. 4-Phospho-L-aspartate <=> L-Aspartate 4-semialdehyde. Reaction R02291 (Mkms_4977), as in step 2 of module M00016.
3. L-Aspartate 4-semialdehyde <=> L-Homoserine. L-Homoserine + NAD+ <=> L-Aspartate 4-semialdehyde + NADH + H+ (R01773, EC 1.1.1.3). Catalysed by homoserine dehydrogenase: Mkms_3970. Alternatively: L-Homoserine + NADP+ <=> L-Aspartate 4-semialdehyde + NADPH + H+ (R01775, EC 1.1.1.3). Catalysed by homoserine dehydrogenase: Mkms_3970.
4. L-Homoserine <=> O-Phospho-L-homoserine. ATP + L-Homoserine <=> ADP + O-Phospho-L-homoserine (R01771, EC 2.7.1.39). Catalysed by homoserine kinase: Mkms_3968.
5. O-Phospho-L-homoserine <=> L-Threonine. O-Phospho-L-homoserine + H2O <=> L-Threonine + Orthophosphate (R01466, EC 4.2.3.1). Catalysed by threonine synthase: Mkms_3969.

[Lycopene biosynthesis, geranylgeranyl-PP => lycopene (module M00097, complete in this genome)]
1. Geranylgeranyl diphosphate <=> Prephytoene diphosphate. 2 Geranylgeranyl diphosphate <=> Diphosphate + Prephytoene diphosphate (R02065, EC 2.5.1.32). Catalysed by 15-cis-phytoene synthase: Mkms_5164.
2. Prephytoene diphosphate <=> 15-cis-Phytoene. Prephytoene diphosphate <=> Diphosphate + 15-cis-Phytoene (R04218, EC 2.5.1.32). Catalysed by 15-cis-phytoene synthase: Mkms_5164.
3. 15-cis-Phytoene <=> 15,9'-dicis-Phytofluene. Reaction R09653. No gene is listed for this step.
4. 15,9'-dicis-Phytofluene <=> 9,15,9'-tricis-zeta-Carotene. Reaction R09654. No gene is listed for this step.
5. 9,15,9'-tricis-zeta-Carotene <=> 9,9'-dicis-zeta-Carotene. Reaction R09655. No gene is listed for this step.
6. 9,9'-dicis-zeta-Carotene <=> 7,9,9'-tricis-Neurosporene. Reaction R09656. No gene is listed for this step.
7. 7,9,9'-tricis-Neurosporene <=> 7,9,7',9'-tetracis-Lycopene. Reaction R09658. No gene is listed for this step.
8. 7,9,7',9'-tetracis-Lycopene <=> Lycopene. Reaction R07512. No gene is listed for this step.
9. From the product of step 2: 15-cis-Phytoene <=> all-trans-Phytofluene. 15-cis-Phytoene + Acceptor <=> all-trans-Phytofluene + Reduced acceptor (R09692, EC 1.3.99.28, 1.3.99.29, 1.3.99.31). Catalysed by phytoene desaturase: Mkms_5163.
10. all-trans-Phytofluene <=> all-trans-zeta-Carotene. all-trans-Phytofluene + Acceptor <=> all-trans-zeta-Carotene + Reduced acceptor (R04787, EC 1.3.99.28, 1.3.99.29, 1.3.99.31). Catalysed by phytoene desaturase: Mkms_5163.
11. all-trans-zeta-Carotene <=> all-trans-Neurosporene. all-trans-zeta-Carotene + Reduced acceptor + Oxygen <=> all-trans-Neurosporene + 2 H2O + Acceptor (R04798, EC 1.3.99.26, 1.3.99.28, 1.3.99.31). Catalysed by phytoene desaturase: Mkms_5163.
12. all-trans-Neurosporene <=> Lycopene. all-trans-Neurosporene + Reduced acceptor + Oxygen <=> Lycopene + Acceptor + 2 H2O (R04800, EC 1.3.99.26, 1.3.99.31). Catalysed by phytoene desaturase: Mkms_5163.

[Adenine ribonucleotide degradation, AMP => Urate (module M00958, complete in this genome)]
1. AMP <=> IMP. Reaction R00181. No gene is listed for this step.
2. IMP <=> Inosine. IMP + H2O <=> Inosine + Orthophosphate (R01126, EC 3.1.3.5). Catalysed by 5'-nucleotidase: Mkms_2021.
3. From the substrate of step 1: AMP <=> Adenosine. AMP + H2O <=> Adenosine + Orthophosphate (R00183, EC 3.1.3.5). Catalysed by 5'-nucleotidase: Mkms_2021.
4. Adenosine <=> Inosine. Adenosine + H2O <=> Inosine + Ammonia (R01560, EC 3.5.4.4). Catalysed by adenosine deaminase: Mkms_1250; purine-nucleoside/S-methyl-5'-thioadenosine phosphorylase / adenosine deaminase: Mkms_3314.
5. Inosine <=> Hypoxanthine. Inosine + Orthophosphate <=> Hypoxanthine + alpha-D-Ribose 1-phosphate (R01863, EC 2.4.2.1). Catalysed by purine-nucleoside phosphorylase: Mkms_1261; purine-nucleoside/S-methyl-5'-thioadenosine phosphorylase / adenosine deaminase: Mkms_3314.
6. Hypoxanthine <=> Xanthine. Hypoxanthine + NAD+ + H2O <=> Xanthine + NADH + H+ (R01768, EC 1.17.1.4). Catalysed by xanthine dehydrogenase YagR molybdenum-binding subunit: Mkms_0447; xanthine dehydrogenase YagS FAD-binding subunit: Mkms_0448; xanthine dehydrogenase YagT iron-sulfur-binding subunit: Mkms_0449.
